One subsystem of Path2Models BMID000000140662, a genome-scale metabolic model of Clostridium botulinum (strain Langeland / NCTC 10281 / Type F): 38 reactions and 60 genes.
The model assigns no subsystems; reactions are grouped by the KEGG pathway of their KEGG reaction, so a group may be only a fragment of its pathway. Arrows are two-way because the pipeline did not curate directions.

1. L-Glutamate:ammonia ligase (ADP-forming), EC 6.3.1.2
   H(+) + L-glutamine zwitterion + ADP + phosphate <-> NH4(+) + ATP + L-glutamate  (intracellular)
   Genes: CLI_3785 or CLI_2858 or MetaCyc_GJIE_3742_MONOMER

2. L-glutamate:NAD+ oxidoreductase (deaminating), EC 1.4.1.2, 1.4.1.3, 1.4.1.4
   H2O + NAD(+) + L-glutamate <-> H(+) + NADH(2-) + NH4(+) + 2-oxoglutarate  (intracellular)
   Genes: CLI_1806 or CLI_1096 or CLI_1722 or CLI_1799 or CLI_2454 or CLI_3474 or MetaCyc_GJIE_1782_MONOMER

3. L-erythro-4-hydroxyglutamate:2-oxoglutarate aminotransferase, EC 2.6.1.1, 2.6.1.23
   2-oxoglutarate + 4-hydroxy-L-glutamate(1-) <-> L-glutamate + D-4-hydroxy-2-oxoglutarate  (intracellular)
   Genes: CLI_1096 or CLI_1799 or CLI_2454

4. D-4-Hydroxy-2-oxoglutarate glyoxylate-lyase, EC 4.1.1.3, 4.1.2.14, 4.1.3.16
   pyruvate + glyoxylate <-> D-4-hydroxy-2-oxoglutarate  (intracellular)
   Genes: CLI_0365

5. D-Aspartate:2-oxoglutarate aminotransferase, EC 2.6.1.21
   4-hydroxy-L-glutamate(1-) + oxaloacetate <-> D-4-hydroxy-2-oxoglutarate + D-aspartate(1-)  (intracellular)
   Genes: CLI_1096 or CLI_1799 or CLI_2454

6. L-Glutamine amidohydrolase, EC 1.4.1.13, 1.4.7.1, 3.5.1.2, 3.5.1.38, 4.3.3.6, 6.3.5.4, 6.3.5.5
   H2O + L-glutamine zwitterion <-> NH4(+) + L-glutamate  (intracellular)
   Genes: CLI_2858 or CLI_3785 or MetaCyc_GJIE_2814_MONOMER or MetaCyc_GJIE_1698_MONOMER or MetaCyc_GJIE_1815_MONOMER or MetaCyc_GJIE_1816_MONOMER or MetaCyc_GJIE_2822_MONOMER or MetaCyc_GJIE_3439_MONOMER

7. L-Glutamate:NADP+ oxidoreductase (deaminating), EC 1.4.1.13, 1.4.1.2, 1.4.1.3, 1.4.1.4
   H2O + NADP(+) + L-glutamate <-> H(+) + NH4(+) + 2-oxoglutarate + NADPH  (intracellular)
   Genes: CLI_1096 or CLI_1722 or CLI_1799 or CLI_1806 or CLI_2454 or CLI_3474 or MetaCyc_GJIE_1698_MONOMER or MetaCyc_GJIE_3439_MONOMER

8. L-Ornithine:2-oxo-acid aminotransferase, EC 2.6.1.13
   L-ornithinium(1+) + 2-oxoglutarate <-> L-glutamic 5-semialdehyde zwitterion + L-glutamate  (intracellular)

9. R03314
   H(+) + H2O + (S)-1-pyrroline-5-carboxylate <-> L-glutamic 5-semialdehyde zwitterion  (intracellular)

10. ATP:carbamate phosphotransferase, EC 2.7.2.2
   2 H(+) + carbamoyl phosphate(2-) + ADP <-> CO(2) + NH4(+) + ATP  (intracellular)
   Genes: CLI_2657 or MetaCyc_GJIE_2622_MONOMER

11. S-adenosyl-L-methionine carboxy-lyase [(5-deoxy-5-adenosyl)(3-aminopropyl)methylsulfonium-forming], EC 4.1.1.50
   H(+) + S-adenosyl-L-methionine <-> CO(2) + S-adenosylmethioninaminium  (intracellular)
   Genes: CLI_3539 or MetaCyc_GJIE_3504_MONOMER

12. S-adenosylmethioninamine:putrescine 3-aminopropyltransferase, EC 2.5.1.16
   H(+) + spermidine(3+) + 5'-S-methyl-5'-thioadenosine <-> putrescine + S-adenosylmethioninaminium  (intracellular)

13. acetyl-CoA:putrescine N-acetyltransferase, EC 2.3.1.57
   H(+) + N-acetylputrescinium + CoA <-> putrescine + acetyl-CoA(4-)  (intracellular)
   Genes: CLI_1256 or CLI_1999 or MetaCyc_GJIE_1232_MONOMER or MetaCyc_GJIE_1974_MONOMER

14. N-Acetylputrescine acetylhydrolase, EC 3.5.1.62
   putrescine + acetate <-> N-acetylputrescinium + H2O  (intracellular)
   Genes: CLI_1256 or CLI_1999

15. N-Acetylputrescine:oxygen oxidoreductase(deaminating)(flavin-containing), EC 1.4.3.4
   H(+) + NH4(+) + 4-acetamidobutanal + hydrogen peroxide <-> H(+) + N-acetylputrescinium + H2O + dioxygen  (intracellular)
   Genes: CLI_1280

16. L-Arginine,NADPH:oxygen oxidoreductase (nitric-oxide-forming), EC 1.14.13.165, 1.14.13.39
   4 H2O + 2 L-citrulline zwitterion + 2 nitric oxide + 3 NADP(+) <-> H(+) + 4 dioxygen + 3 NADPH + 2 L-argininium(1+)  (intracellular)
   Genes: CLI_0122 or CLI_1668

17. 2-(Nomega-L-arginino)succinate arginine-lyase (fumarate-forming), EC 4.3.2.1
   L-argininium(1+) + fumarate(2-) <-> (N(omega)-L-arginino)succinate(1-)  (intracellular)
   Genes: CLI_2735 or MetaCyc_GJIE_2701_MONOMER

18. L-Citrulline:L-aspartate ligase (AMP-forming), EC 6.3.4.5
   H(+) + diphosphate(3-) + AMP + (N(omega)-L-arginino)succinate(1-) <-> L-citrulline zwitterion + ATP + L-aspartate(1-)  (intracellular)
   Genes: CLI_2736 or MetaCyc_GJIE_2702_MONOMER

19. Carbamoyl-phosphate:L-ornithine carbamoyltransferase, EC 2.1.3.3
   H(+) + L-citrulline zwitterion + phosphate <-> L-ornithinium(1+) + carbamoyl phosphate(2-)  (intracellular)
   Genes: CLI_2656 or MetaCyc_GJIE_2905_MONOMER or MetaCyc_GJIE_2621_MONOMER

20. L-ornithine ammonia-lyase (cyclizing; L-proline-forming), EC 4.3.1.12
   L-ornithinium(1+) <-> L-proline + NH4(+)  (intracellular)
   Genes: CLI_2638 or MetaCyc_GJIE_2603_MONOMER

21. Agmatine iminohydrolase, EC 3.5.3.12
   H2O + agmatinium(2+) <-> N-carbamoylputrescinium(1+) + NH4(+)  (intracellular)
   Genes: CLI_0979

22. L-Arginine iminohydrolase, EC 3.5.3.15, 3.5.3.6
   H2O + L-argininium(1+) <-> NH4(+) + L-citrulline zwitterion  (intracellular)
   Genes: CLI_0122 or CLI_1668 or MetaCyc_GJIE_103_MONOMER or MetaCyc_GJIE_1645_MONOMER

23. Creatinine iminohydrolase, EC 3.5.4.1, 3.5.4.21
   H(+) + creatinine + H2O <-> NH4(+) + N-methylhydantoin  (intracellular)
   Genes: CLI_2125

24. Carbon-dioxide:ammonia ligase (ADP-forming,carbamate-phosphorylating), EC 6.3.4.16
   3 H(+) + carbamoyl phosphate(2-) + 2 ADP + phosphate <-> CO(2) + NH4(+) + H2O + 2 ATP  (intracellular)
   Genes: CLI_2657

25. 4-Guanidinobutanamide amidohydrolase, EC 3.5.1.4
   H2O + 4-guanidiniumylbutanamide(1+) <-> 4-guanidinobutanoic acid zwitterion + NH4(+)  (intracellular)
   Genes: MetaCyc_GJIE_427_MONOMER or MetaCyc_GJIE_2249_MONOMER

26. L-Proline:NAD+ 5-oxidoreductase, EC 1.5.1.2, 1.5.99.8
   H(+) + H(+) + NADH(2-) + (S)-1-pyrroline-5-carboxylate <-> L-proline + NAD(+)  (intracellular)
   Genes: CLI_3321

27. trans-4-Hydroxy-L-proline:NAD+ 5-oxidoreductase, EC 1.5.1.12, 1.5.1.2
   H(+) + H(+) + NADH(2-) + 1-pyrroline-3-hydroxy-5-carboxylate <-> NAD(+) + trans-4-hydroxy-L-proline zwitterion  (intracellular)
   Genes: CLI_3321

28. trans-4-Hydroxy-L-proline:NADP+ 5-oxidoreductase, EC 1.5.1.12, 1.5.1.2
   H(+) + H(+) + NADPH + 1-pyrroline-3-hydroxy-5-carboxylate <-> NADP(+) + trans-4-hydroxy-L-proline zwitterion  (intracellular)
   Genes: CLI_3321

29. trans-4-Hydroxy-L-proline:(acceptor) oxidoreductase, EC 1.5.-.-, 1.5.1.12, 1.5.99.8
   H(+) + FADH2 + 1-pyrroline-3-hydroxy-5-carboxylate <-> trans-4-hydroxy-L-proline zwitterion + FAD  (intracellular)
   Genes: CLI_3321

30. L-Proline:NADP+ 5-oxidoreductase, EC 1.5.1.2
   2 H(+) + (S)-1-pyrroline-5-carboxylate + NADPH <-> L-proline + NADP(+)  (intracellular)
   Genes: CLI_3321 or MetaCyc_GJIE_3287_MONOMER

31. 4-Aminobutyraldehyde:NAD+ oxidoreductase, EC 1.2.1.3
   H2O + 4-ammoniobutanal + NADP(+) <-> 2 H(+) + 4-aminobutanoate + NADPH  (intracellular)
   Genes: CLI_1188

32. 4-aminobutanal:NAD+ 1-oxidoreductase, EC 1.2.1.-, 1.2.1.19, 1.2.1.3
   H2O + 4-ammoniobutanal + NAD(+) <-> 2 H(+) + NADH(2-) + 4-aminobutanoate  (intracellular)
   Genes: CLI_1188

33. N4-Acetylaminobutanal:NAD+ oxidoreductase, EC 1.2.1.3
   2 H(+) + NADH(2-) + 4-acetamidobutanoate <-> 4-acetamidobutanal + H2O + NAD(+)  (intracellular)
   Genes: CLI_1188 or MetaCyc_GJIE_1164_MONOMER or MetaCyc_GJIE_2134_MONOMER

34. N-succinyl-L-glutamate 5-semialdehyde:NAD+ oxidoreductase, EC 1.2.1.71
   2 H(+) + NADH(2-) + N-(3-carboxylatopropanoyl)-L-glutamate(3-) <-> N-succinyl-L-glutamic 5-semialdehyde(2-) + H2O + NAD(+)  (intracellular)
   Genes: MetaCyc_GJIE_1164_MONOMER or MetaCyc_GJIE_2134_MONOMER

35. R00135, EC 3.4.11.5
   H2O + a peptide <-> L-proline + a peptide  (intracellular)
   Genes: CLI_2096

36. proline racemase, EC 5.1.1.4
   D-proline zwitterion <-> L-proline  (intracellular)
   Genes: CLI_2533 or MetaCyc_GJIE_2500_MONOMER

37. L-proline:(acceptor) oxidoreductase, EC 1.5.99.8
   H(+) + AH2 + (S)-1-pyrroline-5-carboxylate <-> L-proline + an oxidized electron acceptor  (intracellular)
   Genes: CLI_3321

38. 5-Aminopentanoate:lipoate oxidoreductase (cyclizing), EC 1.21.4.1, 1.4.1.12
   lipoate + 5-aminopentanoate <-> dihydrolipoate + D-proline zwitterion  (intracellular)
   Genes: CLI_2520 or CLI_2522 or CLI_2534 or CLI_2537 or CLI_2539 or CLI_3800 or MetaCyc_GJIE_2490_MONOMER or MetaCyc_GJIE_2503_MONOMER or MetaCyc_GJIE_3756_MONOMER

Genes: CLI_2657, MetaCyc_GJIE_2622_MONOMER, CLI_2736, MetaCyc_GJIE_2702_MONOMER, CLI_2735, MetaCyc_GJIE_2701_MONOMER, CLI_1806, CLI_1096, CLI_1722, CLI_1799, CLI_2454, CLI_3474, MetaCyc_GJIE_1782_MONOMER, CLI_3785, CLI_2858, MetaCyc_GJIE_3742_MONOMER, MetaCyc_GJIE_2814_MONOMER, MetaCyc_GJIE_1698_MONOMER, MetaCyc_GJIE_1815_MONOMER, MetaCyc_GJIE_1816_MONOMER, MetaCyc_GJIE_2822_MONOMER, MetaCyc_GJIE_3439_MONOMER, CLI_3539, MetaCyc_GJIE_3504_MONOMER, CLI_2656, MetaCyc_GJIE_2905_MONOMER, MetaCyc_GJIE_2621_MONOMER, CLI_3321, MetaCyc_GJIE_3287_MONOMER, CLI_2096, CLI_2533, MetaCyc_GJIE_2500_MONOMER, CLI_2520, CLI_2522, CLI_2534, CLI_2537, CLI_2539, CLI_3800, MetaCyc_GJIE_2490_MONOMER, MetaCyc_GJIE_2503_MONOMER, MetaCyc_GJIE_3756_MONOMER, CLI_0365, CLI_0979, CLI_1188, CLI_1256, CLI_1999, MetaCyc_GJIE_1232_MONOMER, MetaCyc_GJIE_1974_MONOMER, CLI_1280, MetaCyc_GJIE_1164_MONOMER, MetaCyc_GJIE_2134_MONOMER, CLI_0122, CLI_1668, MetaCyc_GJIE_103_MONOMER, MetaCyc_GJIE_1645_MONOMER, CLI_2638, MetaCyc_GJIE_2603_MONOMER, CLI_2125, MetaCyc_GJIE_427_MONOMER, MetaCyc_GJIE_2249_MONOMER

Subsystem: Arginine and proline metabolism